# Metabolic pathways - Pseudomonas sp. NC02 (part 8 of 10)
KEGG pathway psnc01100
Organism: Pseudomonas sp. NC02 (Prokaryotes > Bacteria > other Gammaproteobacteria > Pseudomonas)
Genes are placed on KEGG's reference pathway by orthology. The organism may not use every step.
Only part of this genome's gene assignments is listed here.

Further reactions:
- Undecaprenyl-diphospho-N-acetylmuramoyl-L-alanyl-D-glutamyl-meso-2,6-diaminopimeloyl-D-alanyl-D-alanine <=> Undecaprenyl-diphospho-N-acetylmuramoyl-(N-acetylglucosamine)-L-alanyl-D-glutamyl-meso-2,6-diaminopimeloyl-D-alanyl-D-alanine. Undecaprenyl-diphospho-N-acetylmuramoyl-L-alanyl-D-glutamyl-meso-2,6-diaminopimeloyl-D-alanyl-D-alanine + UDP-N-acetyl-alpha-D-glucosamine <=> Undecaprenyl-diphospho-N-acetylmuramoyl-(N-acetylglucosamine)-L-alanyl-D-glutamyl-meso-2,6-diaminopimeloyl-D-alanyl-D-alanine + UDP (R05032, EC 2.4.1.227). Catalysed by UDP-N-acetylglucosamine--N-acetylmuramyl-(pentapeptide) pyrophosphoryl-undecaprenol N-acetylglucosamine transferase: murG (C0058_27100).
- UDP-glucose <=> D-Glucose 1-phosphate. UDP-glucose + H2O <=> UMP + D-Glucose 1-phosphate (R00287, EC 3.6.1.9). Catalysed by nucleoside triphosphate diphosphatase: C0058_07980.
- alpha,alpha'-Trehalose 6-phosphate <=> D-Glucose. H2O + alpha,alpha'-Trehalose 6-phosphate <=> D-Glucose + D-Glucose 6-phosphate (R00837, EC 3.2.1.93). Catalysed by trehalose-6-phosphate hydrolase: treC (C0058_05675).
- UDP-glucose <=> Cellulose. UDP-glucose + Cellulose <=> UDP + Cellulose (R02889, EC 2.4.1.12). Catalysed by cellulose synthase (UDP-forming): C0058_01500.
- Cellobiose <=> D-Glucose. Cellobiose + H2O <=> 2 D-Glucose (R00306, EC 3.2.1.21). Catalysed by beta-glucosidase: C0058_06940, C0058_16400.
- Cellulose <=> Cellodextrin. Cellulose + H2O <=> Cellulose + Cellodextrin (R11307, EC 3.2.1.4). Catalysed by endoglucanase: C0058_14800.
- Cellodextrin <=> Cellobiose. Cellodextrin + (n-2) H2O <=> (n-2) D-Glucose + Cellobiose (R02887, EC 3.2.1.21). Catalysed by beta-glucosidase: C0058_06940, C0058_16400.
- Cellodextrin <=> Cellobiose (R11308, EC 3.2.1.4). Catalysed by endoglucanase: C0058_14800.
- beta-D-Glucoside <=> D-Glucose. beta-D-Glucoside + H2O <=> D-Glucose + ROH (R03527, EC 3.2.1.21). Catalysed by beta-glucosidase: C0058_06940, C0058_16400.
- D-Glucuronolactone <=> D-Glucarate. D-Glucuronolactone + NAD+ + 2 H2O <=> D-Glucarate + NADH + H+ (R02957, EC 1.2.1.3). Catalysed by aldehyde dehydrogenase (NAD+): C0058_22235, C0058_22265.
- D-Glucarate <=> 5-Dehydro-4-deoxy-D-glucarate. D-Glucarate <=> 5-Dehydro-4-deoxy-D-glucarate + H2O (R02752, EC 4.2.1.40). Catalysed by glucarate dehydratase: gudD (C0058_14320).
- 5-Dehydro-4-deoxy-D-glucarate <=> 2,5-Dioxopentanoate. 5-Dehydro-4-deoxy-D-glucarate <=> 2,5-Dioxopentanoate + H2O + CO2 (R02279, EC 4.2.1.41). Catalysed by 5-dehydro-4-deoxyglucarate dehydratase: kdgD (C0058_27585).
- D-Glucarate <=> 2-Dehydro-3-deoxy-D-glucarate. D-Glucarate <=> 2-Dehydro-3-deoxy-D-glucarate + H2O (R08056, EC 4.2.1.40). Catalysed by glucarate dehydratase: gudD.
- L-Arabinonate <=> 2-Dehydro-3-deoxy-L-arabinonate. L-Arabinonate <=> 2-Dehydro-3-deoxy-L-arabinonate + H2O (R02522, EC 4.2.1.25). Catalysed by L-arabonate dehydrase: C0058_16375.
- Toluate <=> cis-1,2-Dihydroxy-4-methylcyclohexa-3,5-diene-1-carboxylate. Toluate + Oxygen + NADPH + H+ <=> cis-1,2-Dihydroxy-4-methylcyclohexa-3,5-diene-1-carboxylate + NADP+ (R05291, EC 1.14.12.-). Catalysed by benzoate/toluate 1,2-dioxygenase subunit alpha: C0058_16850; benzoate/toluate 1,2-dioxygenase subunit beta: benB; benzoate/toluate 1,2-dioxygenase reductase component: C0058_16840.
- cis-1,2-Dihydroxy-4-methylcyclohexa-3,5-diene-1-carboxylate <=> 4-Methylcatechol. cis-1,2-Dihydroxy-4-methylcyclohexa-3,5-diene-1-carboxylate + NADP+ <=> 4-Methylcatechol + CO2 + NADPH + H+ (R05293, EC 1.3.1.67). Catalysed by dihydroxycyclohexadiene carboxylate dehydrogenase: benD.
- Indole-3-acetaldehyde <=> Indole-3-acetate. Indole-3-acetaldehyde + NAD+ + H2O <=> Indole-3-acetate + NADH + H+ (R02678, EC 1.2.1.3). Catalysed by aldehyde dehydrogenase (NAD+): C0058_22235, C0058_22265.
- L-Tryptophan <=> (Indol-3-yl)acetamide. L-Tryptophan + Oxygen <=> (Indol-3-yl)acetamide + CO2 + H2O (R00679, EC 1.13.12.3). Catalysed by tryptophan 2-monooxygenase: C0058_19525.
- (Indol-3-yl)acetamide <=> Indole-3-acetate. (Indol-3-yl)acetamide + H2O <=> Indole-3-acetate + Ammonia (R03096, EC 3.5.1.4). Catalysed by amidase: C0058_06910, C0058_12280, C0058_12660, C0058_20080, amiE.
- 3-Indoleacetonitrile <=> Indole-3-acetate. 3-Indoleacetonitrile + 2 H2O <=> Indole-3-acetate + Ammonia (R03093, EC 3.5.5.1). Catalysed by nitrilase: C0058_18110.
- 4-Hydroxybenzoyl-CoA <=> 4-Hydroxybenzoate. 4-Hydroxybenzoyl-CoA + H2O <=> 4-Hydroxybenzoate + CoA (R01301, EC 3.1.2.23). Catalysed by 4-hydroxybenzoyl-CoA thioesterase: ybgC (C0058_25480).
- Phenylacetyl-CoA <=> Phenylacetic acid. Phenylacetyl-CoA + H2O <=> Phenylacetic acid + CoA (R09840, EC 3.1.2.-). Catalysed by acyl-CoA thioesterase: paaD (C0058_12585).
- 3,4-Dihydroxyphenylacetaldehyde <=> 3,4-Dihydroxyphenylacetate. 3,4-Dihydroxyphenylacetaldehyde + NAD+ + H2O <=> 3,4-Dihydroxyphenylacetate + NADH + H+ (R03300, EC 1.2.1.39). Catalysed by phenylacetaldehyde dehydrogenase: C0058_11425, C0058_12715.
- L-Formylkynurenine <=> Formylanthranilate. L-Formylkynurenine + H2O <=> Formylanthranilate + L-Alanine (R03936, EC 3.7.1.3). Catalysed by kynureninase: kynU.
- Formylanthranilate <=> Anthranilate. Formylanthranilate + H2O <=> Formate + Anthranilate (R00988, EC 3.5.1.9). Catalysed by arylformamidase: kynB.
- Anthranilate <=> L-Kynurenine. L-Kynurenine + H2O <=> Anthranilate + L-Alanine (R00987, EC 3.7.1.3). Catalysed by kynureninase: kynU.
- 3-Hydroxyanthranilate <=> Cinnavalininate. 2 3-Hydroxyanthranilate + 4 Oxygen <=> Cinnavalininate + 2 Superoxide + 2 Hydrogen peroxide + 2 H+ (R02670, EC 1.11.1.21, 1.11.1.6). Catalysed by catalase: C0058_00370, C0058_21435, C0058_28180, C0058_29035; catalase-peroxidase: katG.
- Nicotinate D-ribonucleotide <=> Nicotinate. Nicotinate D-ribonucleotide + Diphosphate + ADP + Orthophosphate <=> Nicotinate + 5-Phospho-alpha-D-ribose 1-diphosphate + ATP + H2O + H+ (R01724, EC 6.3.4.21). Catalysed by nicotinate phosphoribosyltransferase: pncB (C0058_02750), pncB (C0058_18885).
- Nicotinate D-ribonucleotide <=> Deamino-NAD+. Deamino-NAD+ + H2O <=> AMP + Nicotinate D-ribonucleotide (R03004, EC 3.6.1.22, 3.6.1.9). Catalysed by NAD+ diphosphatase: C0058_17980; nucleoside triphosphate diphosphatase: C0058_07980.
- Nicotinate D-ribonucleotide <=> Nicotinate D-ribonucleoside. Nicotinate D-ribonucleotide + H2O <=> Nicotinate D-ribonucleoside + Orthophosphate (R03346, EC 3.1.3.5). Catalysed by 5'-nucleotidase: C0058_09490; 5'/3'-nucleotidase: C0058_06375.
- NAD+ <=> NADP+. ATP + NAD+ <=> ADP + NADP+ (R00104, EC 2.7.1.23). Catalysed by NAD+ kinase: C0058_18285.
- NAD+ <=> NADP+. NADPH + NAD+ <=> NADP+ + NADH (R00112, EC 1.6.1.1). Catalysed by NAD(P) transhydrogenase: C0058_08815.
- NAD+ <=> NADP+. NADPH + NAD+ + H+ <=> NADP+ + NADH + H+ (R13176, EC 7.1.1.1). Catalysed by proton-translocating NAD(P)+ transhydrogenase subunit alpha: C0058_00575, C0058_00580; proton-translocating NAD(P)+ transhydrogenase subunit beta: C0058_00570.
- dGDP <=> dGTP. dGTP + Pyruvate <=> dGDP + Phosphoenolpyruvate (R01858, EC 2.7.1.40). Catalysed by pyruvate kinase: pyk.
- dGDP <=> dGMP. ATP + dGMP <=> ADP + dGDP (R02090, EC 2.7.4.8). Catalysed by guanylate kinase: C0058_31755.
- dCDP <=> dCMP. ATP + dCMP <=> ADP + dCDP (R01665, EC 2.7.4.25). Catalysed by CMP/dCMP kinase: C0058_09205.
- 4-Methyl-2-oxopentanoate <=> L-Leucine. L-Leucine + H2O + NAD+ <=> 4-Methyl-2-oxopentanoate + Ammonia + NADH + H+ (R01088, EC 1.4.1.9). Catalysed by leucine dehydrogenase: C0058_04975.
- Links Enzyme N6-(lipoyl)lysine + 4-Methyl-2-oxopentanoate and [Dihydrolipoyllysine-residue (2-methylpropanoyl)transferase] S-(3-methylbutanoyl)dihydrolipoyllysine. 4-Methyl-2-oxopentanoate + Enzyme N6-(lipoyl)lysine <=> [Dihydrolipoyllysine-residue (2-methylpropanoyl)transferase] S-(3-methylbutanoyl)dihydrolipoyllysine + CO2 (R01702, EC 1.2.4.4). Catalysed by 2-oxoisovalerate dehydrogenase E1 component subunit alpha: C0058_21850; 2-oxoisovalerate dehydrogenase E1 component subunit beta: C0058_21855.
- GDP-mannose <=> GDP-D-mannuronate. GDP-mannose + H2O + 2 NAD+ <=> GDP-D-mannuronate + 2 NADH + 2 H+ (R00880, EC 1.1.1.132). Catalysed by GDP-mannose 6-dehydrogenase: C0058_26885.
- GDP-D-mannuronate <=> (beta-D-Mannuronate)n. GDP-D-mannuronate + (beta-D-Mannuronate)n <=> (beta-D-Mannuronate)n + GDP (R08692, EC 2.4.1.33). Catalysed by mannuronan synthase: C0058_26890; mannuronan synthase: C0058_26900.
- (beta-D-Mannuronate)n <=> (Alginate)n (R08693, EC 5.1.3.37). Catalysed by mannuronan 5-epimerase: C0058_26915.
- (Alginate)n <=> Oligouronide with 4-deoxy-alpha-L-erythro-hex-4-enopyranuronosyl group (R03706, EC 4.2.2.3). Catalysed by poly(beta-D-mannuronate) lyase: C0058_26925.
- L-Alanine <=> D-Alanine (R00401, EC 5.1.1.1). Catalysed by alanine racemase: alr (C0058_31625).
- (1R,6S)-1,6-Dihydroxycyclohexa-2,4-diene-1-carboxylate <=> Benzoate. Benzoate + NADPH + H+ + Oxygen <=> (1R,6S)-1,6-Dihydroxycyclohexa-2,4-diene-1-carboxylate + NADP+ (R05622, EC 1.14.12.10). Catalysed by benzoate/toluate 1,2-dioxygenase subunit alpha: C0058_16850; benzoate/toluate 1,2-dioxygenase subunit beta: benB; benzoate/toluate 1,2-dioxygenase reductase component: C0058_16840.
- L-Citrulline <=> L-Arginine. L-Arginine + H2O <=> L-Citrulline + Ammonia (R00552, EC 3.5.3.6). Catalysed by arginine deiminase: arcA (C0058_25315).
- 4-Guanidinobutanamide <=> 4-Guanidinobutanoate. 4-Guanidinobutanamide + H2O <=> 4-Guanidinobutanoate + Ammonia (R03180, EC 3.5.1.4). Catalysed by amidase: C0058_06910, C0058_12280, C0058_12660, C0058_20080, amiE.
- 4-Guanidinobutanoate <=> 4-Aminobutanoate. 4-Guanidinobutanoate + H2O <=> 4-Aminobutanoate + Urea (R01990, EC 3.5.3.7). Catalysed by guanidinobutyrase: speB (C0058_07950).
- L-Arginine <=> D-Arginine (R00567, EC 5.1.1.10). Catalysed by amino-acid racemase: C0058_15705; amino-acid racemase: C0058_30240.
- 5-Guanidino-2-oxopentanoate <=> 4-Guanidinobutanal. 5-Guanidino-2-oxopentanoate <=> 4-Guanidinobutanal + CO2 (R03178, EC 4.1.1.75). Catalysed by 5-guanidino-2-oxopentanoate decarboxylase: C0058_12330.
- 4-Guanidinobutanal <=> 4-Guanidinobutanoate. 4-Guanidinobutanal + NAD+ + H2O <=> 4-Guanidinobutanoate + NADH + H+ (R03177, EC 1.2.1.54). Catalysed by 4-guanidinobutyraldehyde dehydrogenase / NAD-dependent aldehyde dehydrogenase: C0058_31675.
- L-Arginine <=> 5-Guanidino-2-oxopentanoate. L-Arginine + Pyruvate <=> 5-Guanidino-2-oxopentanoate + L-Alanine (R08197, EC 2.6.1.84). Catalysed by arginine:pyruvate transaminase: C0058_26590.
- Indole <=> L-Tryptophan. L-Serine + Indole <=> L-Tryptophan + H2O (R00674, EC 4.2.1.20). Catalysed by tryptophan synthase alpha chain: C0058_00180; tryptophan synthase beta chain: trpB.
- 3-Dehydroshikimate <=> Shikimate. Shikimate + PQQ <=> 3-Dehydroshikimate + PQQH2 (R02415, EC 1.1.5.8). Catalysed by quinate dehydrogenase (quinone): C0058_29710.
- 3-Dehydroshikimate <=> Shikimate. Shikimate + NAD+ <=> 3-Dehydroshikimate + NADH + H+ (R06847, EC 1.1.1.24). Catalysed by quinate/shikimate dehydrogenase (NAD+): C0058_28300.
- Pyridoxal phosphate <=> Pyridoxamine phosphate. Pyridoxamine phosphate + H2O + Oxygen <=> Pyridoxal phosphate + Ammonia + Hydrogen peroxide (R00277, EC 1.4.3.5). Catalysed by pyridoxamine 5'-phosphate oxidase: pdxH.
- Pyridoxamine phosphate <=> Pyridoxamine. ATP + Pyridoxamine <=> ADP + Pyridoxamine phosphate (R02493, EC 2.7.1.35). Catalysed by pyridoxine kinase: C0058_32215.
- D-Glucono-1,5-lactone <=> D-Glucose. D-Glucose + Quinone <=> D-Glucono-1,5-lactone + Hydroquinone (R00305, EC 1.1.5.9). Catalysed by glucose dehydrogenase: C0058_26620.
- D-Glucono-1,5-lactone <=> beta-D-Glucose. beta-D-Glucose + NAD+ <=> D-Glucono-1,5-lactone + NADH + H+ (R01520, EC 1.1.1.47). Catalysed by glucose 1-dehydrogenase: C0058_22045.
- D-Glucono-1,5-lactone <=> beta-D-Glucose. beta-D-Glucose + NADP+ <=> D-Glucono-1,5-lactone + NADPH + H+ (R01521, EC 1.1.1.47). Catalysed by glucose 1-dehydrogenase: C0058_22045.
- D-Glucono-1,5-lactone <=> D-Glucose. D-Glucose + Ubiquinone <=> D-Glucono-1,5-lactone + Ubiquinol (R06620, EC 1.1.5.2). Catalysed by quinoprotein glucose dehydrogenase: C0058_05260.
- D-Gluconic acid <=> 6-Phospho-D-gluconate. ATP + D-Gluconic acid <=> ADP + 6-Phospho-D-gluconate (R01737, EC 2.7.1.12). Catalysed by gluconokinase: C0058_24910.
- O-Phospho-L-serine <=> L-Cysteine. O-Phospho-L-serine + Hydrogen sulfide <=> L-Cysteine + Orthophosphate (R07274, EC 2.5.1.47). Catalysed by cysteine synthase: cysK, C0058_08255.
- Tryptamine <=> Indole-3-acetaldehyde. Tryptamine + H2O + Oxygen <=> Indole-3-acetaldehyde + Ammonia + Hydrogen peroxide (R02173, EC 1.4.3.4). Catalysed by monoamine oxidase: C0058_13540.
- Thymine <=> Thymidine. Thymidine + Orthophosphate <=> Thymine + 2-Deoxy-D-ribose 1-phosphate (R01570, EC 2.4.2.2). Catalysed by purine/pyrimidine-nucleoside phosphorylase: C0058_22580.
- dTTP <=> dTMP. dTTP + H2O <=> dTMP + Diphosphate (R11323, EC 3.6.1.9). Catalysed by nucleoside triphosphate diphosphatase: C0058_07980.
- dTMP <=> Thymine. dTMP + H2O <=> Thymine + 2-Deoxy-D-ribose 1-phosphate (R12956, EC 3.2.2.10). Catalysed by pyrimidine/purine-5'-nucleotide nucleosidase: C0058_09055.
- Thymidine <=> dTMP. dTMP + H2O <=> Thymidine + Orthophosphate (R01569, EC 3.1.3.5). Catalysed by 5'-nucleotidase: C0058_09490; 5'/3'-nucleotidase: C0058_06375.
- 7,8-Diaminononanoate <=> 8-Amino-7-(carboxyamino)nonanoate. 7,8-Diaminononanoate + CO2 <=> 8-Amino-7-(carboxyamino)nonanoate (R12933, EC 6.3.3.3). Catalysed by dethiobiotin synthetase: bioD.
- 3-Hydroxypimeloyl-CoA <=> 3-Oxopimeloyl-CoA. 3-Hydroxypimeloyl-CoA + NAD+ <=> 3-Oxopimeloyl-CoA + NADH + H+ (R05305, EC 1.1.1.35). Catalysed by 3-hydroxyacyl-CoA dehydrogenase / enoyl-CoA hydratase / 3-hydroxybutyryl-CoA epimerase: C0058_23915; 3-hydroxyacyl-CoA dehydrogenase / enoyl-CoA hydratase / 3-hydroxybutyryl-CoA epimerase / enoyl-CoA isomerase: fadB.
- 3-Oxopimeloyl-CoA <=> Glutaryl-CoA. 3-Oxopimeloyl-CoA + CoA <=> Glutaryl-CoA + Acetyl-CoA (R05586, EC 2.3.1.16). Catalysed by acetyl-CoA acyltransferase: fadA, C0058_10025.
- Biotin <=> Biotinyl-5'-AMP. ATP + Biotin <=> Diphosphate + Biotinyl-5'-AMP (R01074, EC 6.3.4.15). Catalysed by BirA family transcriptional regulator, biotin operon repressor / biotin---[acetyl-CoA-carboxylase] ligase: C0058_29270.
- Biotinyl-5'-AMP <=> Holo-[carboxylase]. Biotinyl-5'-AMP + Apo-[carboxylase] <=> AMP + Holo-[carboxylase] (R05145, EC 6.3.4.15). Catalysed by BirA family transcriptional regulator, biotin operon repressor / biotin---[acetyl-CoA-carboxylase] ligase: C0058_29270.
- (S)-Allantoin <=> (R)(-)-Allantoin (R03925, EC 5.1.99.3). Catalysed by allantoin racemase: C0058_08155.
- (S)-Ureidoglycolate <=> Urea. (S)-Ureidoglycolate <=> Glyoxylate + Urea (R00776, EC 4.3.2.3). Catalysed by ureidoglycolate lyase: C0058_09795.
- Urea <=> Urea-1-carboxylate. ATP + Urea + HCO3- <=> ADP + Orthophosphate + Urea-1-carboxylate (R00774, EC 6.3.4.6). Catalysed by urea/guanidine carboxylase: uca (C0058_07185).
- Urea-1-carboxylate <=> CO2. Urea-1-carboxylate + H2O <=> 2 CO2 + 2 Ammonia (R00005, EC 3.5.1.54). Catalysed by allophanate hydrolase: atzF (C0058_17675).
- Urea <=> HCO3-. Urea + 2 H2O <=> HCO3- + 2 Ammonia (R13420, EC 3.5.1.5). Catalysed by urease subunit alpha: ureC (C0058_02930); urease subunit beta: C0058_02935; urease subunit gamma: ureA (C0058_02950).
- HCO3- <=> CO2. HCO3- + H+ <=> CO2 + H2O (R10092, EC 4.2.1.1). Catalysed by carbonic anhydrase: C0058_00285, C0058_04315, C0058_07595.
- alpha-Maltose 1-phosphate <=> Amylose. alpha-Maltose 1-phosphate + Amylose(n) <=> Orthophosphate + Amylose(n+2) (R09994, EC 2.4.99.16). Catalysed by starch synthase (maltosyl-transferring): C0058_14550.
- Starch <=> Dextrin. Starch <=> Dextrin + Maltose (R02112, EC 3.2.1.1). Catalysed by maltose alpha-D-glucosyltransferase / alpha-amylase: treS (C0058_14555).
- Maltodextrin <=> Maltose. Maltodextrin + H2O <=> Maltose (R11262, EC 3.2.1.1). Catalysed by maltose alpha-D-glucosyltransferase / alpha-amylase: treS.
- Maltose <=> alpha,alpha-Trehalose (R01557, EC 5.4.99.16). Catalysed by maltose alpha-D-glucosyltransferase / alpha-amylase: treS.
- Maltose <=> D-Glucose. Amylose + n D-Glucose <=> n Maltose (R05196, EC 2.4.1.25). Catalysed by 4-alpha-glucanotransferase: malQ.
- S-Adenosyl-L-homocysteine <=> S-Inosyl-L-homocysteine. S-Adenosyl-L-homocysteine + H2O <=> S-Inosyl-L-homocysteine + Ammonia (R00193, EC 3.5.4.28). Catalysed by 5-methylthioadenosine/S-adenosylhomocysteine deaminase: C0058_09170.
- Tetrahydrobiopterin <=> 4a-Hydroxytetrahydrobiopterin. L-Phenylalanine + Tetrahydrobiopterin + Oxygen <=> L-Tyrosine + 4a-Hydroxytetrahydrobiopterin (R07211, EC 1.14.16.1). Catalysed by phenylalanine-4-hydroxylase: C0058_23775.
- 4a-Hydroxytetrahydrobiopterin <=> Dihydrobiopterin. 4a-Hydroxytetrahydrobiopterin <=> Dihydrobiopterin + H2O (R04734, EC 4.2.1.96). Catalysed by 4a-hydroxytetrahydrobiopterin dehydratase: C0058_23780.
- Tetrahydrobiopterin <=> 7,8-Dihydrobiopterin. Tetrahydrobiopterin + NADP+ <=> 7,8-Dihydrobiopterin + NADPH + H+ (R11765, EC 1.5.1.3). Catalysed by dihydrofolate reductase: C0058_30770.
- L-Ornithine <=> L-Proline. L-Ornithine <=> L-Proline + Ammonia (R00671, EC 4.3.1.12). Catalysed by ornithine cyclodeaminase: C0058_21890.
- O-Acetyl-L-serine <=> S-Sulfo-L-cysteine. O-Acetyl-L-serine + Thiosulfate <=> S-Sulfo-L-cysteine + Acetate (R03132, EC 2.5.1.144). Catalysed by S-sulfo-L-cysteine synthase (O-acetyl-L-serine-dependent): C0058_07965.
- Naringenin <=> Naringenin 7-O-beta-D-glucoside. Naringenin 7-O-beta-D-glucoside + H2O <=> Naringenin + beta-D-Glucose (R13081, EC 3.2.1.21). Catalysed by beta-glucosidase: C0058_06940, C0058_16400.
- Tyramine <=> 4-Hydroxyphenylacetaldehyde. Tyramine + H2O + Oxygen <=> 4-Hydroxyphenylacetaldehyde + Ammonia + Hydrogen peroxide (R02382, EC 1.4.3.4). Catalysed by monoamine oxidase: C0058_13540.
- (S)-4-Hydroxymandelonitrile <=> Dhurrin. Dhurrin + H2O <=> (S)-4-Hydroxymandelonitrile + beta-D-Glucose (R10035, EC 3.2.1.21). Catalysed by beta-glucosidase: C0058_06940, C0058_16400.
- Reduced FMN <=> FMN. Reduced FMN + NADP+ <=> FMN + NADPH + H+ (R05706, EC 1.5.1.38). Catalysed by FMN reductase: msuE, C0058_31070.
- Reduced FMN <=> Dimethylbenzimidazole. Reduced FMN + Oxygen <=> Dimethylbenzimidazole + D-Erythrose 4-phosphate + H2O (R09083, EC 1.13.11.79). Catalysed by 5,6-dimethylbenzimidazole synthase: bluB (C0058_08050).
- Reduced FMN <=> Prenylated FMNH2. Dimethylallyl phosphate + Reduced FMN <=> Prenylated FMNH2 + Orthophosphate (R11225, EC 2.5.1.129). Catalysed by flavin prenyltransferase: C0058_28670.
- 2-Hydroxyhepta-2,4-dienedioate <=> 2,4-Dihydroxyhept-2-enedioate. 2-Hydroxyhepta-2,4-dienedioate + H2O <=> 2,4-Dihydroxyhept-2-enedioate (R06897, EC 4.2.1.-). Catalysed by 2-oxo-hept-3-ene-1,7-dioate hydratase: hpaH (C0058_11520).
- 2-Oxohept-3-enedioate <=> 2,4-Dihydroxyhept-2-enedioate. 2-Oxohept-3-enedioate + H2O <=> 2,4-Dihydroxyhept-2-enedioate (R04132, EC 4.2.1.-). Catalysed by 2-oxo-hept-3-ene-1,7-dioate hydratase: hpaH.
- L-Ribulose 5-phosphate <=> L-Ribulose. ATP + L-Ribulose <=> ADP + L-Ribulose 5-phosphate (R02439, EC 2.7.1.16). Catalysed by ribulokinase: C0058_12195.
- Methylamine <=> Formaldehyde. Methylamine + H2O + 2 Amicyanin <=> Formaldehyde + Ammonia + 2 Reduced amicyanin + 2 H+ (R00606, EC 1.4.9.1). Catalysed by methylamine dehydrogenase light chain: C0058_12620; methylamine dehydrogenase heavy chain: C0058_12635.
- Formaldehyde <=> Formate. Formaldehyde + NAD+ + H2O <=> Formate + NADH + H+ (R00604, EC 1.2.1.46). Catalysed by glutathione-independent formaldehyde dehydrogenase: fdhA (C0058_29955).
- S-(Hydroxymethyl)glutathione <=> S-Formylglutathione. S-(Hydroxymethyl)glutathione + NAD+ <=> S-Formylglutathione + NADH + H+ (R06983, EC 1.1.1.284). Catalysed by S-(hydroxymethyl)glutathione dehydrogenase / alcohol dehydrogenase: C0058_06355.
- S-Formylglutathione <=> Formate. S-Formylglutathione + H2O <=> Formate + Glutathione (R00527, EC 3.1.2.12). Catalysed by S-formylglutathione hydrolase: fghA (C0058_06360).
- 5,6,7,8-Tetrahydromethanopterin + Formaldehyde <=> 5,10-Methylenetetrahydromethanopterin. 5,6,7,8-Tetrahydromethanopterin + Formaldehyde <=> 5,10-Methylenetetrahydromethanopterin + H2O (R08058, EC 4.2.1.147). Catalysed by 5,6,7,8-tetrahydromethanopterin hydro-lyase: fae (C0058_17945).
- D-Galacturonate <=> D-Galactaro-1,5-lactone. D-Galacturonate + NAD+ <=> D-Galactaro-1,5-lactone + NADH + H+ (R10841, EC 1.1.1.203). Catalysed by uronate dehydrogenase: C0058_21765, C0058_24935.
- Molybdoenzyme molybdenum cofactor <=> Guanylyl molybdenum cofactor. Molybdoenzyme molybdenum cofactor + GTP <=> Guanylyl molybdenum cofactor + Diphosphate (R11581, EC 2.7.7.77). Catalysed by molybdenum cofactor guanylyltransferase: C0058_09730.
- Molybdoenzyme molybdenum cofactor <=> Cytidylyl molybdenum cofactor. Molybdoenzyme molybdenum cofactor + CTP <=> Cytidylyl molybdenum cofactor + Diphosphate (R11582, EC 2.7.7.76). Catalysed by molybdenum cofactor cytidylyltransferase: C0058_24205.
- Dopamine <=> 3,4-Dihydroxyphenylacetaldehyde. Dopamine + H2O + Oxygen <=> 3,4-Dihydroxyphenylacetaldehyde + Ammonia + Hydrogen peroxide (R04300, EC 1.4.3.4). Catalysed by monoamine oxidase: C0058_13540.
- 3-Methoxytyramine <=> 3-Methoxy-4-hydroxyphenylacetaldehyde. 3-Methoxytyramine + H2O + Oxygen <=> 3-Methoxy-4-hydroxyphenylacetaldehyde + Hydrogen peroxide + Ammonia (R04890, EC 1.4.3.4). Catalysed by monoamine oxidase: C0058_13540.
- 5-Oxoproline <=> L-Glutamate. ATP + 5-Oxoproline + 2 H2O <=> ADP + Orthophosphate + L-Glutamate (R00251, EC 3.5.2.9). Catalysed by 5-oxoprolinase (ATP-hydrolysing) subunit A: C0058_07730, C0058_24820; 5-oxoprolinase (ATP-hydrolysing) subunit B: C0058_07735; 5-oxoprolinase (ATP-hydrolysing) subunit C: C0058_07740.
- Propanoate <=> Propanoyl-CoA. ATP + Propanoate + CoA <=> AMP + Diphosphate + Propanoyl-CoA (R00925, EC 6.2.1.1). Catalysed by acetyl-CoA synthetase: acs, C0058_16015.
- myo-Inositol 4-phosphate <=> myo-Inositol. myo-Inositol 4-phosphate + H2O <=> myo-Inositol + Orthophosphate (R01186, EC 3.1.3.25). Catalysed by myo-inositol-1(or 4)-monophosphatase: C0058_05510.
- Glycerone <=> Glycerone phosphate. Phosphoenolpyruvate + Glycerone <=> Pyruvate + Glycerone phosphate (R01012, EC 2.7.1.121). Catalysed by phosphoenolpyruvate---glycerone phosphotransferase subunit DhaK: C0058_13405; phosphoenolpyruvate---glycerone phosphotransferase subunit DhaL: dhaL (C0058_13400).
- Agmatine <=> N-Carbamoylputrescine. Agmatine + H2O <=> N-Carbamoylputrescine + Ammonia (R01416, EC 3.5.3.12). Catalysed by agmatine deiminase: aguA (C0058_01400).
- N-Carbamoylputrescine <=> Putrescine. N-Carbamoylputrescine + H2O <=> Putrescine + CO2 + Ammonia (R01152, EC 3.5.1.53). Catalysed by N-carbamoylputrescine amidase: aguB (C0058_01395).
- 4-Aminobutyraldehyde <=> 4-Aminobutanoate. 4-Aminobutyraldehyde + NADP+ + H2O <=> 4-Aminobutanoate + NADPH + H+ (R01986, EC 1.2.1.3). Catalysed by aldehyde dehydrogenase (NAD+): C0058_22235, C0058_22265.
- 4-Aminobutyraldehyde <=> 4-Aminobutanoate. 4-Aminobutyraldehyde + NAD+ + H2O <=> 4-Aminobutanoate + NADH + H+ (R02549, EC 1.2.1.19, 1.2.1.3, 1.2.1.-). Catalysed by aldehyde dehydrogenase (NAD+): C0058_22235, C0058_22265; aminobutyraldehyde dehydrogenase: C0058_05910, C0058_05940; 4-guanidinobutyraldehyde dehydrogenase / NAD-dependent aldehyde dehydrogenase: C0058_31675.
- Putrescine <=> 4-Aminobutyraldehyde. Putrescine + Pyruvate <=> 4-Aminobutyraldehyde + L-Alanine (R08714, EC 2.6.1.113). Catalysed by putrescine---pyruvate transaminase: C0058_14045, C0058_31020.
- Carboxyspermidine <=> Spermidine. Carboxyspermidine <=> Spermidine + CO2 (R09081, EC 4.1.1.96). Catalysed by carboxynorspermidine decarboxylase: C0058_13830.
- Spermidine <=> 1,3-Diaminopropane + 4-Aminobutyraldehyde. Spermidine + Oxygen + H2O <=> 1,3-Diaminopropane + 4-Aminobutyraldehyde + Hydrogen peroxide (R01914, EC 1.5.99.6). Catalysed by spermidine dehydrogenase: C0058_05905.
- Spermidine <=> 1,3-Diaminopropane + 4-Aminobutyraldehyde. Spermidine + Acceptor + H2O <=> 1,3-Diaminopropane + 4-Aminobutyraldehyde + Reduced acceptor (R01915, EC 1.5.99.6). Catalysed by spermidine dehydrogenase: C0058_05905.
- 5-Hydroxy-N-formylkynurenine <=> 5-Hydroxykynurenine. 5-Hydroxy-N-formylkynurenine + H2O <=> 5-Hydroxykynurenine + Formate (R04911, EC 3.5.1.9). Catalysed by arylformamidase: kynB.
- L-Noradrenaline <=> 3,4-Dihydroxymandelaldehyde. L-Noradrenaline + H2O + Oxygen <=> 3,4-Dihydroxymandelaldehyde + Ammonia + Hydrogen peroxide (R02532, EC 1.4.3.4). Catalysed by monoamine oxidase: C0058_13540.
- 3,4-Dihydroxymandelaldehyde <=> L-Adrenaline. L-Adrenaline + H2O + Oxygen <=> 3,4-Dihydroxymandelaldehyde + Methylamine + Hydrogen peroxide (R02919, EC 1.4.3.4). Catalysed by monoamine oxidase: C0058_13540.
- L-Metanephrine <=> 3-Methoxy-4-hydroxyphenylglycolaldehyde. L-Metanephrine + H2O + Oxygen <=> 3-Methoxy-4-hydroxyphenylglycolaldehyde + Hydrogen peroxide + Methylamine (R04894, EC 1.4.3.4). Catalysed by monoamine oxidase: C0058_13540.
- 3,4-Dihydroxymandelaldehyde <=> 3,4-Dihydroxyphenylethyleneglycol. 3,4-Dihydroxyphenylethyleneglycol + NAD+ <=> 3,4-Dihydroxymandelaldehyde + NADH + H+ (R04880, EC 1.1.1.1). Catalysed by S-(hydroxymethyl)glutathione dehydrogenase / alcohol dehydrogenase: C0058_06355; alcohol dehydrogenase: C0058_07020, C0058_13140.
- L-Normetanephrine <=> 3-Methoxy-4-hydroxyphenylglycolaldehyde. L-Normetanephrine + H2O + Oxygen <=> 3-Methoxy-4-hydroxyphenylglycolaldehyde + Ammonia + Hydrogen peroxide (R04893, EC 1.4.3.4). Catalysed by monoamine oxidase: C0058_13540.
- Creatinine <=> Creatine. Creatinine + H2O <=> Creatine (R01884, EC 3.5.2.10). Catalysed by creatinine amidohydrolase: C0058_13935.
- Creatinine <=> N-Methylhydantoin. Creatinine + H2O <=> N-Methylhydantoin + Ammonia (R02922, EC 3.5.4.21). Catalysed by cytosine/creatinine deaminase: C0058_20580.
- L-Glutamate 5-semialdehyde <=> L-Glutamate. L-Glutamate 5-semialdehyde + NAD+ + H2O <=> L-Glutamate + NADH + H+ (R00245, EC 1.2.1.88). Catalysed by RHH-type transcriptional regulator, proline utilization regulon repressor / proline dehydrogenase / delta 1-pyrroline-5-carboxylate dehydrogenase: putA.
- 3'-Phosphoadenylyl sulfate <=> Adenylyl sulfate. 3'-Phosphoadenylyl sulfate + H2O <=> Adenylyl sulfate + Orthophosphate (R00508, EC 3.1.3.7). Catalysed by 3'(2'), 5'-bisphosphate nucleotidase: cysQ (C0058_01350).
- Galactitol <=> D-Tagatose. Galactitol + NAD+ <=> D-Tagatose + NADH + H+ (R02928, EC 1.1.1.16). Catalysed by galactitol 2-dehydrogenase / sorbitol dehydrogenase: C0058_18900.
- sn-Glycerol 3-phosphate <=> Glycerone phosphate. sn-Glycerol 3-phosphate + NAD+ <=> Glycerone phosphate + NADH + H+ (R00842, EC 1.1.1.94). Catalysed by glycerol-3-phosphate dehydrogenase (NAD(P)+): C0058_23060.
- sn-Glycerol 3-phosphate <=> Glycerone phosphate. sn-Glycerol 3-phosphate + NADP+ <=> Glycerone phosphate + NADPH + H+ (R00844, EC 1.1.1.94). Catalysed by glycerol-3-phosphate dehydrogenase (NAD(P)+): C0058_23060.
- sn-Glycerol 3-phosphate <=> Glycerol. ATP + Glycerol <=> ADP + sn-Glycerol 3-phosphate (R00847, EC 2.7.1.30). Catalysed by glycerol kinase: glpK (C0058_26325).
- sn-Glycerol 3-phosphate <=> Glycerone phosphate. sn-Glycerol 3-phosphate + FAD <=> Glycerone phosphate + FADH2 (R00848, EC 1.1.5.3). Catalysed by glycerol-3-phosphate dehydrogenase: C0058_26335.
- sn-Glycerol 3-phosphate <=> 1-Acyl-sn-glycerol 3-phosphate. Acyl phosphate + sn-Glycerol 3-phosphate <=> 1-Acyl-sn-glycerol 3-phosphate + Orthophosphate (R12241, EC 2.3.1.275). Catalysed by acyl phosphate:glycerol-3-phosphate acyltransferase: C0058_29540.
- 1,2-Diacyl-sn-glycerol <=> Phosphatidate. ATP + 1,2-Diacyl-sn-glycerol <=> ADP + Phosphatidate (R02240, EC 2.7.1.107). Catalysed by diacylglycerol kinase (ATP): C0058_26005.
- N-Acetyl-D-glucosamine 6-phosphate <=> D-Glucosamine 6-phosphate. N-Acetyl-D-glucosamine 6-phosphate + H2O <=> D-Glucosamine 6-phosphate + Acetate (R02059, EC 3.5.1.25). Catalysed by N-acetylglucosamine-6-phosphate deacetylase: nagA (C0058_05725).
- 3-(Methylthio)propanoate <=> 1,2-Dihydroxy-5-(methylthio)pent-1-en-3-one. 1,2-Dihydroxy-5-(methylthio)pent-1-en-3-one + Oxygen <=> 3-(Methylthio)propanoate + Formate + CO (R07363, EC 1.13.11.53). Catalysed by 1,2-dihydroxy-3-keto-5-methylthiopentene dioxygenase: C0058_09930.
- Ethanolamine <=> Acetaldehyde. Ethanolamine <=> Acetaldehyde + Ammonia (R00749, EC 4.3.1.7). Catalysed by ethanolamine ammonia-lyase large subunit: C0058_28700; ethanolamine ammonia-lyase small subunit: C0058_28705.
- CDP-diacylglycerol <=> Phosphatidylglycerophosphate. CDP-diacylglycerol + sn-Glycerol 3-phosphate <=> CMP + Phosphatidylglycerophosphate (R01801, EC 2.7.8.5). Catalysed by CDP-diacylglycerol---glycerol-3-phosphate 3-phosphatidyltransferase: pgsA (C0058_12395).
- D-Glucose 6-phosphate <=> D-Glucose. ATP + D-Glucose <=> ADP + D-Glucose 6-phosphate (R00299, EC 2.7.1.2). Catalysed by glucokinase: C0058_25755.
- D-Glucose 6-phosphate <=> D-Fructose 6-phosphate (R00771, EC 5.3.1.9). Catalysed by glucose-6-phosphate isomerase: C0058_04100.
- Glutathione <=> Cys-Gly. Glutathione + H2O <=> Cys-Gly + L-Glutamate (R00494, EC 3.4.19.13). Catalysed by gamma-glutamyltranspeptidase / glutathione hydrolase: ggt (C0058_04450), ggt (C0058_17180).
- Cys-Gly <=> Glycine + L-Cysteine. Cys-Gly + H2O <=> L-Cysteine + Glycine (R00899, EC 3.4.11.1, 3.4.11.2). Catalysed by leucyl aminopeptidase: C0058_05120; aminopeptidase N: pepN (C0058_18260).
- Glutathione <=> (5-L-Glutamyl)-L-amino acid. Glutathione + L-Amino acid <=> Cys-Gly + (5-L-Glutamyl)-L-amino acid (R01262, EC 2.3.2.2). Catalysed by gamma-glutamyltranspeptidase / glutathione hydrolase: ggt.
- Glutathione <=> R-S-Glutathione. RX + Glutathione <=> Halide + R-S-Glutathione (R03522, EC 2.5.1.18). Catalysed by glutathione S-transferase: C0058_09845, C0058_13220, C0058_13910, C0058_20905, C0058_22875, C0058_24930, C0058_24960, C0058_31465.
- R-S-Glutathione <=> R-S-Cysteinylglycine. R-S-Glutathione + H2O <=> R-S-Cysteinylglycine + L-Glutamate (R03916, EC 2.3.2.2). Catalysed by gamma-glutamyltranspeptidase / glutathione hydrolase: ggt.
- R-S-Cysteinylglycine <=> S-Substituted L-cysteine. R-S-Cysteinylglycine + H2O <=> S-Substituted L-cysteine + Glycine (R04951, EC 3.4.11.1, 3.4.11.2). Catalysed by leucyl aminopeptidase: C0058_05120; aminopeptidase N: pepN.
- Glutathione disulfide <=> Glutathione. 2 Glutathione + NADP+ <=> Glutathione disulfide + NADPH + H+ (R00115, EC 1.8.1.7). Catalysed by glutathione reductase (NADPH): C0058_15590.
- Glutathione <=> 5-Oxoproline + Cys-Gly. Glutathione <=> Cys-Gly + 5-Oxoproline (R11861, EC 4.3.2.7). Catalysed by glutathione-specific gamma-glutamylcyclotransferase: C0058_31245.
- Glutathione disulfide <=> Glutathione. Hydrogen peroxide + 2 Glutathione <=> Glutathione disulfide + 2 H2O (R00274, EC 1.11.1.9). Catalysed by glutathione peroxidase: C0058_04805, C0058_08105, C0058_09630.
- L-Fuculose 1-phosphate <=> Glycerone phosphate. L-Fuculose 1-phosphate <=> Glycerone phosphate + (S)-Lactaldehyde (R02262, EC 4.1.2.17). Catalysed by L-fuculose-phosphate aldolase: C0058_07000.
- L-Fucose <=> L-Fucono-1,5-lactone. L-Fucose + NAD+ <=> L-Fucono-1,5-lactone + NADH + H+ (R08926, EC 1.1.1.122). Catalysed by D-threo-aldose 1-dehydrogenase: C0058_19910.
- L-Fucono-1,5-lactone <=> L-Fuconate. L-Fucono-1,5-lactone + H2O <=> L-Fuconate (R10689, EC 3.1.1.120). Catalysed by L-fucono-1,5-lactonase: C0058_20630.
- Nitroalkane <=> Nitrite. Ethylnitronate + Oxygen + Reduced FMN <=> Acetaldehyde + Nitrite + FMN + H2O (R00025, EC 1.13.12.16). Catalysed by nitronate monooxygenase: C0058_15510, C0058_29340.
- Peptide <=> L-Proline. Peptide + H2O <=> L-Proline + Peptide (R00135, EC 3.4.11.5). Catalysed by proline iminopeptidase: pip (C0058_01865), C0058_09125.
